# Steroid degradation - Staphylococcus aureus subsp. aureus Z172 (MRSA/VISA)
KEGG pathway sauz00984
Organism: Staphylococcus aureus subsp. aureus Z172 (MRSA/VISA) (Prokaryotes > Bacteria > Bacilli > Staphylococcus)
Derived from the reference map by orthology, which does not show that the pathway is active here.
Class: Metabolism > Xenobiotics biodegradation and metabolism

[Reactions]
* 3-[(3aS,4S,5R,7aS)-5-Hydroxy-7a-methyl-1-oxooctahydro-1H-inden-4-yl]-3-oxopropanoyl-CoA => Acetyl-CoA + (3aS,4S,5R,7aS)-5-Hydroxy-7a-methyl-1-oxooctahydro-1H-indene-4-carboxyl-CoA. 3-[(3aS,4S,5R,7aS)-5-Hydroxy-7a-methyl-1-oxooctahydro-1H-inden-4-yl]-3-oxopropanoyl-CoA + CoA <=> (3aS,4S,5R,7aS)-5-Hydroxy-7a-methyl-1-oxooctahydro-1H-indene-4-carboxyl-CoA + Acetyl-CoA (R13479, EC 2.3.1.16). Catalysed by acetyl-CoA acyltransferase: fadA (SAZ172_0231).
* 9-Carboxy-6-methyl-3,7-dioxononanoyl-CoA => Acetyl-CoA + 7-Carboxy-4-methyl-5-oxoheptanoyl-CoA. 9-Carboxy-6-methyl-3,7-dioxononanoyl-CoA + CoA <=> 7-Carboxy-4-methyl-5-oxoheptanoyl-CoA + Acetyl-CoA (R13483, EC 2.3.1.16). Catalysed by acetyl-CoA acyltransferase: fadA.
* 3,24-Dioxocholest-4-en-26-oyl-CoA => Propanoyl-CoA + 3-Oxochol-4-en-24-oyl-CoA. 3,24-Dioxocholest-4-en-26-oyl-CoA + CoA <=> 3-Oxochol-4-en-24-oyl-CoA + Propanoyl-CoA (R13467, EC 2.3.1.16). Catalysed by acetyl-CoA acyltransferase: fadA.
* 3,22-Dioxochol-4-en-24-oyl-CoA => Acetyl-CoA + 3-Oxopregnene-20-carboxyl-CoA. 3,22-Dioxochol-4-en-24-oyl-CoA + CoA <=> 3-Oxopregnene-20-carboxyl-CoA + Acetyl-CoA (R13471, EC 2.3.1.16). Catalysed by acetyl-CoA acyltransferase: fadA.
